One subsystem of Veillonella dispar ATCC 17748 (cgj-tang/MAMBO_MCMC_run), a genome-scale metabolic model of Veillonella dispar ATCC 17748: 9 reactions and 11 genes.
The model file names no subsystems; reactions are grouped by the subsystem or pathway that their identifiers have in BiGG, VMH, KEGG or MetaCyc, so a group may be only a fragment of its pathway.

reaction | equation | compartment | EC | gene rule | PMID
adenosylhomocysteinase | S-Adenosyl-L-homocysteine + H2O <-> Adenosine + L-homocysteine | cytosol | 3.3.1.1 | g.2193.peg.929 | -
5-MethyltetrahydrofolateL-homocysteine S-methyltransferase | 5-Methyltetrahydrofolate + L-homocysteine <-> H+ + L-methionine + 5,6,7,8-Tetrahydrofolate | cytosol | 2.1.1.13 | 546273.3.peg.543 | -
L-methionine-S-oxide reductase, reversible | L-Methionine Sulfoxide + Reduced thioredoxin <-> H2O + L-methionine + Oxidized thioredoxin | cytosol | 1.8.4.13, 1.8.4.14 | g.2193.peg.1774 | -
cysteine synthase (Thiosulfate) | O-Acetyl-L-serine + Reduced thioredoxin + thiosulfate(2-) <-> acetate + L-cysteine + H+ + Sulfite + Oxidized thioredoxin | cytosol | 2.5.1.47 | 546273.3.peg.1573 or 546273.3.peg.815 | -
O-succinylhomoserine lyase reversible | L-cysteine + O-Succinyl-L-homoserine <-> L-cystathionine + H+ + Succinate | cytosol | 4.2.99.9 | 546273.3.peg.1683 | -
5 methyltetrahydropteroyltriglutamate homocysteine S methyltransferase | 5 Methyltetrahydropteroyltri L glutamate + L-homocysteine -> L-methionine + Tetrahydropteroyltri L glutamate | cytosol | 2.1.1.14 | 546273.3.peg.544 | -
3-Mercaptolactate:NAD+ oxidoreductase | 3-Mercaptolactate + NAD+ <-> H+ + 3-mercaptopyruvate + NADH | cytosol | 1.1.1.27 | g.2193.peg.190 | -
Serine acetyltransferase (EC 2.3.1.30) | Acetyl-CoA + L-serine -> O-Acetyl-L-serine + CoA | cytosol | 2.3.1.30 | 546273.3.peg.1574 | -
L-serine ammonia-lyase Glycine, serine and threonine metabolism EC:4.3.1.17 | L-serine -> Ammonium + pyruvate | cytosol | 4.3.1.17 | g.2193.peg.1471 and g.2193.peg.1493 | -

Subsystem: Methionine and cysteine metabolism